Carbohydrates and related molecules in an organism or community that the file does not name
Subsystem of SRR9221901.asm1 (Gibbons-Lab/2021_microbiome_course_data), a genome-scale metabolic model of an organism or community that the file does not name. It holds 13 reactions and 8 genes.
The model file names no subsystems; reactions are grouped by the subsystem or pathway that their identifiers have in BiGG, VMH, KEGG or MetaCyc, so a group may be only a fragment of its pathway.

- Aminoacetaldehyde C2H5NO + H2O + NAD+ → Glycine + 2 H+ + NADH in the cytosol. Aldehyde dehydrogenase  aminoacetaldehyde  NAD, no gene assigned. MetaNetX MNXR95752.
- L-Arabinose + H+ + NADPH ⇌ L Arabinitol + NADP+ in the cytosol. Arabinose reductase (EC 1.1.1.2, 1.1.1.21), encoded by k141_70_15. MetaNetX MNXR95911.
- Cellobiose + H2O → 2 D-Glucose in the extracellular space. Beta glucosidase  cellobiose (EC 3.2.1.21, 3.2.1.74), encoded by k141_1_62 or k141_27_93. KEGG R00306, R06104; MetaNetX MNXR96241.
- H2O + Alpha Methyl D glucoside → D-Glucose + Methanol in the extracellular space. Beta glucosidase  methyl alpha D glucoside (EC 3.2.1.21), encoded by k141_1_62. MetaNetX MNXR142673.
- H2O + Beta Methylglucoside → D-Glucose + Methanol in the extracellular space. Beta glucosidase (EC 3.2.1.21), encoded by k141_1_62. MetaNetX MNXR96248.
- Formamide + H2O → Formate + Ammonium in the cytosol. FORAMD (EC 3.5.1.49), no gene assigned. Rhea 21948, 21949; KEGG R00524; MetaNetX MNXR99615.
- D Galactarate → 5 Dehydro 4 deoxy D glucarate + H2O in the cytosol. Galactarate dehydratase (EC 4.2.1.42), encoded by k141_1_106. Rhea 16005, 16006; KEGG R05608; MetaNetX MNXR99955.
- 5 Dehydro 4 deoxy D glucarate + H+ → 2 5 Dioxopentanoate + CO2 + H2O in the cytosol. 5 dehydro 4 deoxyglucarate dehydratase, no gene assigned. MetaNetX MNXR97069.
- ATP + D Gluconate ⇌ 6-Phospho-D-gluconate + ADP + H+ in the cytosol. Gluconokinase (EC 2.7.1.12), no gene assigned. Rhea 19433, 19434; KEGG R01737; MetaNetX MNXR100390.
- 2-Inosose + ATP → ADP + Dihydroxyacetone phosphate + 2 H+ + Malonate semialdehyde in the cytosol. Inositol catabolic reactions  lumped, encoded by k141_50_2. MetaNetX MNXR100843.
- Beta D glucose 6 phosphate ⇌ Beta D Glucose 1 phosphate in the cytosol. B phosphoglucomutase (EC 5.4.2.6), no gene assigned. Rhea 20113, 20114; KEGG R02728; MetaNetX MNXR102549.
- H2O + Salicin 6-phosphate → 2 Hydroxymethyl phenol + D-Glucose 6-phosphate in the cytosol. Salicin 6 phosphate glucohydrolase (EC 3.2.1.86), encoded by k141_18_3 or k141_4_34 or (k141_18_3 and k141_4_34). MetaNetX MNXR95104.
- H+ + L-tartrate → CO2 + (R)-Glycerate in the cytosol. Tartrate decarboxylase (EC 4.1.1.73), encoded by k141_50_49. Rhea 13317, 13318; KEGG R01751; MetaNetX MNXR104719.